Bile acid biosynthesis in Homo sapiens
Subsystem of ecModel (SysBioChalmers/EnzymeConstrained_humanModels), a genome-scale metabolic model of Homo sapiens. It holds 170 reactions and 48 genes.

- ATP [cytosol] + choloyl-CoA [cytosol] + H2O [cytosol] => ADP [cytosol] + choloyl-CoA [peroxisome] + Pi [cytosol]. HMR_1659, encoded by IDH3G or ABCD1 or SSR4 or BCAP31.
- choloyl-CoA [peroxisome] + H2O [peroxisome] + 1.5964e-07 prot_O14734 [extracellular] => cholate [peroxisome] + CoA [peroxisome] + H+ [peroxisome]. (No1), encoded by ACOT8.
- cholesterol [endoplasmic reticulum] + H+ [endoplasmic reticulum] + NADPH [endoplasmic reticulum] + O2 [endoplasmic reticulum] + 0.034722 prot_P22680 [extracellular] => 7alpha-hydroxycholesterol [endoplasmic reticulum] + H2O [endoplasmic reticulum] + NADP+ [endoplasmic reticulum]. (No1), encoded by CYP7A1.
- 7alpha-hydroxycholesterol [endoplasmic reticulum] + NAD+ [endoplasmic reticulum] + 0.0015753 prot_Q9H2F3 [extracellular] => 7alpha-hydroxycholest-4-en-3-one [endoplasmic reticulum] + H+ [endoplasmic reticulum] + NADH [endoplasmic reticulum]. (No1), encoded by HSD3B7.
- 7alpha-hydroxycholest-4-en-3-one [endoplasmic reticulum] + H+ [endoplasmic reticulum] + NADPH [endoplasmic reticulum] + 0.0015753 prot_Q9H2F3 [extracellular] => 25-hydroxycholesterol [endoplasmic reticulum] + NADP+ [endoplasmic reticulum]. Cholest-5-Ene-3Beta, 7Alpha-Diol:NAD+ 3-Oxidoreductase Bile Acid Biosynthesis (reversible) (No1), encoded by HSD3B7.
- 25-hydroxycholesterol [endoplasmic reticulum] + NADP+ [endoplasmic reticulum] + 0.0015753 prot_Q9H2F3 [extracellular] => 7alpha-hydroxycholest-4-en-3-one [endoplasmic reticulum] + H+ [endoplasmic reticulum] + NADPH [endoplasmic reticulum]. Cholest-5-Ene-3Beta, 7Alpha-Diol:NAD+ 3-Oxidoreductase Bile Acid Biosynthesis (No1), encoded by HSD3B7.
- 7alpha-hydroxycholesterol [endoplasmic reticulum] + NADP+ [endoplasmic reticulum] + 0.0015753 prot_Q9H2F3 [extracellular] => 7alpha-hydroxycholest-4-en-3-one [endoplasmic reticulum] + H+ [endoplasmic reticulum] + NADPH [endoplasmic reticulum]. (No1), encoded by HSD3B7.
- 3alpha,7alpha,12alpha-trihydroxy-5beta-cholestanate + ATP + CoA => pmet_HMR_1624 in the endoplasmic reticulum. (arm), encoded by SLC27A5 or SLC27A2.
- 0.00017815 prot_Q9Y2P5 [extracellular] + pmet_HMR_1624 [endoplasmic reticulum] => 25(R)THCA-CoA [endoplasmic reticulum] + AMP [endoplasmic reticulum] + PPi [endoplasmic reticulum]. (No1), encoded by SLC27A5.
- 0.0095785 prot_O14975 [extracellular] + pmet_HMR_1624 [endoplasmic reticulum] => 25(R)THCA-CoA [endoplasmic reticulum] + AMP [endoplasmic reticulum] + PPi [endoplasmic reticulum]. (No2), encoded by SLC27A2.
- 3alpha,7alpha,12alpha-trihydroxy-5beta-cholestanate + ATP + CoA => pmet_HMR_1625 in the peroxisome. (arm), encoded by SLC27A5 or SLC27A2.
- 0.00017815 prot_Q9Y2P5 [extracellular] + pmet_HMR_1625 [peroxisome] => 25(R)THCA-CoA [peroxisome] + AMP [peroxisome] + PPi [peroxisome]. (No1), encoded by SLC27A5.
- 25(R)THCA-CoA [peroxisome] + 4.5612e-06 prot_Q9UHK6 [extracellular] => 25(S)THCA-CoA [peroxisome]. (No1), encoded by AMACR.
- 25(S)THCA-CoA + FADH2 + O2 => pmet_HMR_1638 in the peroxisome. (arm), encoded by ACOX3 or ACOX1.
- 12.8601 prot_O15254 [extracellular] + pmet_HMR_1638 [peroxisome] => 3alpha,7alpha,12alpha-trihydroxy-5beta-cholest-24-enoyl-CoA [peroxisome] + FAD [peroxisome] + 2 H2O [peroxisome]. (No1), encoded by ACOX3.
- 3alpha,7alpha,12alpha-trihydroxy-5beta-cholest-24-enoyl-CoA [peroxisome] + H2O [peroxisome] + 3.858e-09 prot_Q08426 [extracellular] + 3.858e-09 prot_P09110 [extracellular] + 3.858e-09 prot_P51659 [extracellular] => (24R,25R)3alpha,7alpha,12alpha,24-tetrahydroxy-5beta-cholestanoyl-CoA [peroxisome]. (No1), encoded by ACAA1 and EHHADH and HSD17B4.
- (24R,25R)3alpha,7alpha,12alpha,24-tetrahydroxy-5beta-cholestanoyl-CoA [peroxisome] + NAD+ [peroxisome] + 1.5288e-07 prot_Q08426 [extracellular] + 1.5288e-07 prot_P09110 [extracellular] + 1.5288e-07 prot_P51659 [extracellular] => 3alpha,7alpha,12alpha-trihydroxy-5beta-24-oxocholestanoyl-CoA [peroxisome] + H+ [peroxisome] + NADH [peroxisome]. (No1), encoded by ACAA1 and EHHADH and HSD17B4.
- 3alpha,7alpha,12alpha-trihydroxy-5beta-24-oxocholestanoyl-CoA + CoA => pmet_HMR_1652 in the peroxisome. (arm), encoded by ACAA1 or SCP2.
- 1.8769e-05 prot_P09110 [extracellular] + pmet_HMR_1652 [peroxisome] => choloyl-CoA [peroxisome] + propanoyl-CoA [peroxisome]. (No1), encoded by ACAA1.
- 9.4162e-06 prot_P22307 [extracellular] + pmet_HMR_1652 [peroxisome] => choloyl-CoA [peroxisome] + propanoyl-CoA [peroxisome]. (No2), encoded by SCP2.
- 3alpha,7alpha,12alpha-trihydroxy-5beta-cholest-24-enoyl-CoA [peroxisome] + H+ [peroxisome] + NADPH [peroxisome] + O2 [peroxisome] + 1.4172e-06 prot_P51659 [extracellular] => 3alpha,7alpha,12alpha-trihydroxy-5beta-24-oxocholestanoyl-CoA [peroxisome] + H2O [peroxisome] + NADP+ [peroxisome]. Hydroxysteroid (17-Beta) Dehydrogenase 4 (No1), encoded by HSD17B4.
- 12.8601 prot_Q15067 [extracellular] + pmet_HMR_1638 [peroxisome] => 3alpha,7alpha,12alpha-trihydroxy-5beta-cholest-24-enoyl-CoA [peroxisome] + FAD [peroxisome] + 2 H2O [peroxisome]. (No2), encoded by ACOX1.
- 25(S)THCA-CoA + O2 => pmet_HMR_1639 in the peroxisome. (arm), encoded by ACOX3 or ACOX1.
- 12.8601 prot_O15254 [extracellular] + pmet_HMR_1639 [peroxisome] => 3alpha,7alpha,12alpha-trihydroxy-5beta-cholest-24-enoyl-CoA [peroxisome] + H2O2 [peroxisome]. (No1), encoded by ACOX3.
- 12.8601 prot_Q15067 [extracellular] + pmet_HMR_1639 [peroxisome] => 3alpha,7alpha,12alpha-trihydroxy-5beta-cholest-24-enoyl-CoA [peroxisome] + H2O2 [peroxisome]. (No2), encoded by ACOX1.
- 0.0095785 prot_O14975 [extracellular] + pmet_HMR_1625 [peroxisome] => 25(R)THCA-CoA [peroxisome] + AMP [peroxisome] + PPi [peroxisome]. (No2), encoded by SLC27A2.
- 25(R)THCA-CoA [mitochondria] + 4.5612e-06 prot_Q9UHK6 [extracellular] => 25(S)THCA-CoA [mitochondria]. (No1), encoded by AMACR.
- 25(S)THCA-CoA + O2 => pmet_HMR_1637 in the mitochondria. (arm), encoded by ACOX3 or ACOX1.
- 12.8601 prot_O15254 [extracellular] + pmet_HMR_1637 [mitochondria] => 3alpha,7alpha,12alpha-trihydroxy-5beta-cholest-24-enoyl-CoA [mitochondria] + H2O2 [mitochondria]. (No1), encoded by ACOX3.
- 12.8601 prot_Q15067 [extracellular] + pmet_HMR_1637 [mitochondria] => 3alpha,7alpha,12alpha-trihydroxy-5beta-cholest-24-enoyl-CoA [mitochondria] + H2O2 [mitochondria]. (No2), encoded by ACOX1.
- 3alpha,7alpha,12alpha-trihydroxy-5beta-24-oxocholestanoyl-CoA + CoA => pmet_HMR_1653 in the mitochondria. (arm), encoded by ACAA1 or SCP2.
- 1.8769e-05 prot_P09110 [extracellular] + pmet_HMR_1653 [mitochondria] => choloyl-CoA [mitochondria] + propanoyl-CoA [mitochondria]. (No1), encoded by ACAA1.
- choloyl-CoA [mitochondria] + H2O [mitochondria] + 1.5964e-07 prot_O14734 [extracellular] => cholate [mitochondria] + CoA [mitochondria] + H+ [mitochondria]. (No1), encoded by ACOT8.
- H2O + propanoyl-CoA => pmet_HMR_3799 in the mitochondria. (arm), encoded by ACOT7 or ACOT2 or ACOT1.
- 8.4175e-07 prot_O00154 [extracellular] + pmet_HMR_3799 [mitochondria] => CoA [mitochondria] + H+ [mitochondria] + propanoate [mitochondria]. (No1), encoded by ACOT7.
- 8.4175e-07 prot_P49753 [extracellular] + pmet_HMR_3799 [mitochondria] => CoA [mitochondria] + H+ [mitochondria] + propanoate [mitochondria]. (No2), encoded by ACOT2.
- 8.4175e-07 prot_Q86TX2 [extracellular] + pmet_HMR_3799 [mitochondria] => CoA [mitochondria] + H+ [mitochondria] + propanoate [mitochondria]. (No3), encoded by ACOT1.
- 9.4162e-06 prot_P22307 [extracellular] + pmet_HMR_1653 [mitochondria] => choloyl-CoA [mitochondria] + propanoyl-CoA [mitochondria]. (No2), encoded by SCP2.
- choloyl-CoA [cytosol] + H2O [cytosol] + 1.5964e-07 prot_O14734 [extracellular] => cholate [cytosol] + CoA [cytosol] + H+ [cytosol]. (No1), encoded by ACOT8.
- 7alpha-hydroxycholest-4-en-3-one [cytosol] + H+ [cytosol] + NADPH [cytosol] + 0.0014245 prot_P51857 [extracellular] => 7alpha-hydroxy-5beta-cholestan-3-one [cytosol] + NADP+ [cytosol]. (No1), encoded by AKR1D1.
- 7alpha-hydroxy-5beta-cholestan-3-one + H+ + NADPH => pmet_HMR_1676 in the cytosol. (arm), encoded by AKR1C2 or AKR1C1 or AKR1C3.
- 0.0036075 prot_P52895 [extracellular] + pmet_HMR_1676 [cytosol] => 5beta-cholestane-3alpha,7alpha-diol [cytosol] + NADP+ [cytosol]. (No1), encoded by AKR1C2.
- 5beta-cholestane-3alpha,7alpha-diol + H+ + NADPH + O2 => H2O + NADP+ + 5Beta-Cholestane-3Alpha,7Alpha,27-Triol in the cytosol. RE1826 (EC 1.1.1.1), no gene assigned.
- NAD+ + 5Beta-Cholestane-3Alpha,7Alpha,27-Triol => 3alpha,7alpha-dihydroxy-5beta-cholestan-26-al + H+ + NADH in the cytosol. RE1804 (EC 1.5.3.11), no gene assigned.
- 3alpha,7alpha-dihydroxy-5beta-cholestan-26-al + H+ + NADH => NAD+ + 5Beta-Cholestane-3Alpha,7Alpha,27-Triol in the cytosol. RE1804C (reversible) (EC 1.5.3.11), no gene assigned.
- 3alpha,7alpha-dihydroxy-5beta-cholestan-26-al [cytosol] + H+ [cytosol] + NADH [cytosol] + 5.4466e-07 prot_P11766 [extracellular] => 5beta-cholestane-3alpha,7alpha,26-triol [cytosol] + NAD+ [cytosol]. (No1), encoded by ADH5.
- 5beta-cholestane-3alpha,7alpha,26-triol [cytosol] + NAD+ [cytosol] + 1.5288e-07 prot_P11766 [extracellular] => 3alpha,7alpha-dihydroxy-5beta-cholestan-26-al [cytosol] + H+ [cytosol] + NADH [cytosol]. (reversible) (No1), encoded by ADH5.
- 3alpha,7alpha-dihydroxy-5beta-cholestan-26-al + H2O + NAD+ => pmet_HMR_1692 in the cytosol. (arm), encoded by ALDH3A2 or ALDH2 or ALDH1B1 or ALDH9A1.
- 7.9365e-05 prot_P51648 [extracellular] + pmet_HMR_1692 [cytosol] => 3alpha,7alpha-dihydroxy-5beta-cholestanate [cytosol] + 2 H+ [cytosol] + NADH [cytosol]. (No1), encoded by ALDH3A2.
- 3alpha,7alpha-dihydroxy-5beta-cholestanate + ATP + CoA => pmet_HMR_1697 in the cytosol. (arm), encoded by SLC27A5 or SLC27A2.
- 0.00017815 prot_Q9Y2P5 [extracellular] + pmet_HMR_1697 [cytosol] => 25(R)DHCA-CoA [cytosol] + AMP [cytosol] + PPi [cytosol]. (No1), encoded by SLC27A5.
- 0.0095785 prot_O14975 [extracellular] + pmet_HMR_1697 [cytosol] => 25(R)DHCA-CoA [cytosol] + AMP [cytosol] + PPi [cytosol]. (No2), encoded by SLC27A2.
- 3alpha,7alpha-dihydroxy-5beta-cholestanate + 2 H+ + NADH => pmet_HMR_1692_REV in the cytosol. (reversible) (arm), encoded by ALDH3A2 or ALDH2 or ALDH1B1 or ALDH9A1.
- 1.1574e-06 prot_P51648 [extracellular] + pmet_HMR_1692_REV [cytosol] => 3alpha,7alpha-dihydroxy-5beta-cholestan-26-al [cytosol] + H2O [cytosol] + NAD+ [cytosol]. (reversible) (No1), encoded by ALDH3A2.
- 1.1574e-06 prot_P05091 [extracellular] + pmet_HMR_1692_REV [cytosol] => 3alpha,7alpha-dihydroxy-5beta-cholestan-26-al [cytosol] + H2O [cytosol] + NAD+ [cytosol]. (reversible) (No2), encoded by ALDH2.
- 1.1574e-06 prot_P30837 [extracellular] + pmet_HMR_1692_REV [cytosol] => 3alpha,7alpha-dihydroxy-5beta-cholestan-26-al [cytosol] + H2O [cytosol] + NAD+ [cytosol]. (reversible) (No3), encoded by ALDH1B1.
- 1.1574e-06 prot_P49189 [extracellular] + pmet_HMR_1692_REV [cytosol] => 3alpha,7alpha-dihydroxy-5beta-cholestan-26-al [cytosol] + H2O [cytosol] + NAD+ [cytosol]. (reversible) (No4), encoded by ALDH9A1.
- 7.9365e-05 prot_P05091 [extracellular] + pmet_HMR_1692 [cytosol] => 3alpha,7alpha-dihydroxy-5beta-cholestanate [cytosol] + 2 H+ [cytosol] + NADH [cytosol]. (No2), encoded by ALDH2.
- 7.9365e-05 prot_P30837 [extracellular] + pmet_HMR_1692 [cytosol] => 3alpha,7alpha-dihydroxy-5beta-cholestanate [cytosol] + 2 H+ [cytosol] + NADH [cytosol]. (No3), encoded by ALDH1B1.
- 7.9365e-05 prot_P49189 [extracellular] + pmet_HMR_1692 [cytosol] => 3alpha,7alpha-dihydroxy-5beta-cholestanate [cytosol] + 2 H+ [cytosol] + NADH [cytosol]. (No4), encoded by ALDH9A1.
- 0.00019425 prot_Q04828 [extracellular] + pmet_HMR_1676 [cytosol] => 5beta-cholestane-3alpha,7alpha-diol [cytosol] + NADP+ [cytosol]. (No2), encoded by AKR1C1.
- 0.0036075 prot_P42330 [extracellular] + pmet_HMR_1676 [cytosol] => 5beta-cholestane-3alpha,7alpha-diol [cytosol] + NADP+ [cytosol]. (No3), encoded by AKR1C3.
- 3alpha,7alpha-dihydroxy-5beta-cholestanate + ATP + CoA => pmet_HMR_1699 in the endoplasmic reticulum. (arm), encoded by SLC27A5 or SLC27A2.
- 0.00017815 prot_Q9Y2P5 [extracellular] + pmet_HMR_1699 [endoplasmic reticulum] => 25(R)DHCA-CoA [endoplasmic reticulum] + AMP [endoplasmic reticulum] + PPi [endoplasmic reticulum]. (No1), encoded by SLC27A5.
- 0.0095785 prot_O14975 [extracellular] + pmet_HMR_1699 [endoplasmic reticulum] => 25(R)DHCA-CoA [endoplasmic reticulum] + AMP [endoplasmic reticulum] + PPi [endoplasmic reticulum]. (No2), encoded by SLC27A2.
- 3alpha,7alpha-dihydroxy-5beta-cholestanate + ATP + CoA => pmet_HMR_1700 in the peroxisome. (arm), encoded by SLC27A5 or SLC27A2.
- 0.00017815 prot_Q9Y2P5 [extracellular] + pmet_HMR_1700 [peroxisome] => 25(R)DHCA-CoA [peroxisome] + AMP [peroxisome] + PPi [peroxisome]. (No1), encoded by SLC27A5.
- 25(R)DHCA-CoA [peroxisome] + 4.5612e-06 prot_Q9UHK6 [extracellular] => 25(S)DHCA-CoA [peroxisome]. (No1), encoded by AMACR.
- 25(S)DHCA-CoA [peroxisome] + O2 [peroxisome] + 6.797e-06 prot_Q99424 [extracellular] => 3alpha,7alpha-dihydroxy-5beta-cholest-24-enoyl-CoA [peroxisome] + H2O2 [peroxisome]. (No1), encoded by ACOX2.
- 3alpha,7alpha-dihydroxy-5beta-cholest-24-enoyl-CoA [peroxisome] + H2O [peroxisome] + 3.858e-09 prot_Q08426 [extracellular] + 3.858e-09 prot_P09110 [extracellular] + 3.858e-09 prot_P51659 [extracellular] => (24R,25R)3alpha,7alpha,24-trihydroxy-5beta-cholestanoyl-CoA [peroxisome]. (No1), encoded by ACAA1 and EHHADH and HSD17B4.
- (24R,25R)3alpha,7alpha,24-trihydroxy-5beta-cholestanoyl-CoA [peroxisome] + NAD+ [peroxisome] + 1.5288e-07 prot_Q08426 [extracellular] + 1.5288e-07 prot_P09110 [extracellular] + 1.5288e-07 prot_P51659 [extracellular] => 3alpha,7alpha-dihydroxy-24-oxo-5beta-cholestanoyl coa [peroxisome] + H+ [peroxisome] + NADH [peroxisome]. (No1), encoded by ACAA1 and EHHADH and HSD17B4.
- 3alpha,7alpha-dihydroxy-24-oxo-5beta-cholestanoyl coa + CoA => pmet_HMR_1710 in the peroxisome. (arm), encoded by ACAA1 or SCP2.
- 1.8769e-05 prot_P09110 [extracellular] + pmet_HMR_1710 [peroxisome] => chenodeoxycholoyl-CoA [peroxisome] + propanoyl-CoA [peroxisome]. (No1), encoded by ACAA1.
- 9.4162e-06 prot_P22307 [extracellular] + pmet_HMR_1710 [peroxisome] => chenodeoxycholoyl-CoA [peroxisome] + propanoyl-CoA [peroxisome]. (No2), encoded by SCP2.
- (24R,25R)3alpha,7alpha,24-trihydroxy-5beta-cholestanoyl-CoA [peroxisome] + 2 H+ [peroxisome] + 2 NADPH [peroxisome] + O2 [peroxisome] + 1.4172e-06 prot_P51659 [extracellular] => 3alpha,7alpha-dihydroxy-5beta-cholest-24-enoyl-CoA [peroxisome] + 3 H2O [peroxisome] + 2 NADP+ [peroxisome]. Hydroxysteroid (17-Beta) Dehydrogenase 4 (No1), encoded by HSD17B4.
- 3alpha,7alpha-dihydroxy-5beta-cholest-24-enoyl-CoA [peroxisome] + FADH2 [peroxisome] + 0.5 O2 [peroxisome] + 6.797e-06 prot_Q99424 [extracellular] => (24R,25R)3alpha,7alpha,24-trihydroxy-5beta-cholestanoyl-CoA [peroxisome] + FAD [peroxisome]. Acyl-Coenzyme A Oxidase 2, Branched Chain (No1), encoded by ACOX2.
- 7 3alpha,7alpha-dihydroxy-5beta-cholest-24-enoyl-CoA [peroxisome] + 3 CO2 [peroxisome] + 8 CoA [peroxisome] + 2 H2O [peroxisome] + 7.533e-05 prot_P22307 [extracellular] => 8 propanoyl-CoA [peroxisome] + 7 Chenodeoxyglycocholoyl Coenzyme A [peroxisome]. Peroxisomal Thiolase 2 (No1), encoded by SCP2.
- 25(S)DHCA-CoA [peroxisome] + 4.5612e-06 prot_Q9UHK6 [extracellular] => 25(R)DHCA-CoA [peroxisome]. (reversible) (No1), encoded by AMACR.
- 25(R)DHCA-CoA [peroxisome] + 0.5 O2 [peroxisome] + 4.5612e-06 prot_Q9UHK6 [extracellular] => 3alpha,7alpha-dihydroxy-5beta-cholest-24-enoyl-CoA [peroxisome] + H2O [peroxisome]. Alpha-Methylacyl Coenzyme A Racemase (Reductase) (No1), encoded by AMACR.
- 25(R)DHCA-CoA [peroxisome] + CoA [peroxisome] + O2 [peroxisome] + 9.4162e-06 prot_P22307 [extracellular] => chenodeoxycholoyl-CoA [peroxisome] + H2O [peroxisome] + propanoyl-CoA [peroxisome]. Propionyl Coenzyme A C2-Trimethyltridecanoyltransferase (No1), encoded by SCP2.
- 0.0095785 prot_O14975 [extracellular] + pmet_HMR_1700 [peroxisome] => 25(R)DHCA-CoA [peroxisome] + AMP [peroxisome] + PPi [peroxisome]. (No2), encoded by SLC27A2.
- cholest-5-ene-3beta,7alpha,24(S)-triol [cytosol] + NAD+ [cytosol] + 0.0015753 prot_Q9H2F3 [extracellular] => 4-cholesten-7alpha,24(S)-diol-3-one [cytosol] + H+ [cytosol] + NADH [cytosol]. (No1), encoded by HSD3B7.
- cholesterol [cytosol] + H+ [cytosol] + NADPH [cytosol] + O2 [cytosol] + 5.2659e-08 prot_O95992 [extracellular] => 26-hydroxycholesterol [cytosol] + H2O [cytosol] + NADP+ [cytosol]. (No1), encoded by CH25H.
- 26-hydroxycholesterol [cytosol] + H+ [cytosol] + NADPH [cytosol] + O2 [cytosol] + 1.177e-05 prot_P05181 [extracellular] => cholest-5-ene-3beta,7alpha,27-triol [cytosol] + H2O [cytosol] + NADP+ [cytosol]. (No1), encoded by CYP2E1.
- cholest-5-ene-3beta,7alpha,27-triol [cytosol] + NAD+ [cytosol] + 0.0015753 prot_Q9H2F3 [extracellular] => 4-cholesten-7alpha,27-diol-3-one [cytosol] + H+ [cytosol] + NADH [cytosol]. (No1), encoded by HSD3B7.
- 26-hydroxycholesterol [mitochondria] + H+ [mitochondria] + NADPH [mitochondria] + O2 [mitochondria] + 1.177e-05 prot_P05181 [extracellular] => cholest-5-ene-3beta,7alpha,27-triol [mitochondria] + H2O [mitochondria] + NADP+ [mitochondria]. (No1), encoded by CYP2E1.
- glycolithocholate [cytosol] + PAPS [cytosol] + 0.010381 prot_Q06520 [extracellular] => H+ [cytosol] + PAP [cytosol] + sulfoglycolithocholate [cytosol]. (No1), encoded by SULT2A1.
- cysteine [cytosol] + O2 [cytosol] + 0.0001634 prot_Q16878 [extracellular] => 3-sulfinoalanine [cytosol] + 2 H+ [cytosol]. (No1), encoded by CDO1.
- 3-sulfinoalanine + 2 H+ => pmet_HMR_3910 in the cytosol. (arm), encoded by GAD1 or CSAD.
- 3.6075e-05 prot_Q99259 [extracellular] + pmet_HMR_3910 [cytosol] => CO2 [cytosol] + hypotaurine [cytosol]. (No1), encoded by GAD1.
- H2O + hypotaurine + NAD+ => H+ + NADH + taurine in the cytosol. (reversible) (EC 1.8.1.3), no gene assigned.
- H+ + NADH + taurine => H2O + hypotaurine + NAD+ in the cytosol. HMR_3911 (EC 1.8.1.3), no gene assigned.
- H+ [cytosol] + hypotaurine [cytosol] + 5.144e-05 prot_Q96SZ5 [extracellular] => cysteamine [cytosol] + O2 [cytosol]. (reversible) (No1), encoded by ADO.
- cysteamine [cytosol] + O2 [cytosol] + 5.144e-05 prot_Q96SZ5 [extracellular] => H+ [cytosol] + hypotaurine [cytosol]. (No1), encoded by ADO.
- pmet_HMR_3910 [cytosol] + 4.7402e-05 prot_Q9Y600 [extracellular] => CO2 [cytosol] + hypotaurine [cytosol]. (No2), encoded by CSAD.
- H+ + L-cysteate => pmet_HMR_8065 in the cytosol. (arm), encoded by GAD1 or CSAD.
- 3.6075e-05 prot_Q99259 [extracellular] + pmet_HMR_8065 [cytosol] => CO2 [cytosol] + taurine [cytosol]. (No1), encoded by GAD1.
- 4.7402e-05 prot_Q9Y600 [extracellular] + pmet_HMR_8065 [cytosol] => CO2 [cytosol] + taurine [cytosol]. (No2), encoded by CSAD.
- 3alpha,7alpha,12alpha-trihydroxy-5beta-cholestanate + 2 H+ + NADH => pmet_RE3346M in the mitochondria. Aldehyde Dehydrogenase (NAD+) (arm), encoded by ALDH2 or ALDH1B1.
- 1.1574e-06 prot_P05091 [extracellular] + pmet_RE3346M [mitochondria] => 3alpha,7alpha,12alpha-trihydroxy-5beta-cholestan-27-al [mitochondria] + H2O [mitochondria] + NAD+ [mitochondria]. Aldehyde Dehydrogenase (NAD+) (No1), encoded by ALDH2.
- 1.1574e-06 prot_P30837 [extracellular] + pmet_RE3346M [mitochondria] => 3alpha,7alpha,12alpha-trihydroxy-5beta-cholestan-27-al [mitochondria] + H2O [mitochondria] + NAD+ [mitochondria]. Aldehyde Dehydrogenase (NAD+) (No2), encoded by ALDH1B1.
- 3alpha,7alpha,12alpha-trihydroxy-5beta-cholestanate + ATP + CoA => pmet_HMR_1627 in the cytosol. (arm), encoded by SLC27A5 or SLC27A2.
- 0.00017815 prot_Q9Y2P5 [extracellular] + pmet_HMR_1627 [cytosol] => 25(R)THCA-CoA [cytosol] + AMP [cytosol] + PPi [cytosol]. (No1), encoded by SLC27A5.
- 0.0095785 prot_O14975 [extracellular] + pmet_HMR_1627 [cytosol] => 25(R)THCA-CoA [cytosol] + AMP [cytosol] + PPi [cytosol]. (No2), encoded by SLC27A2.
- chenodeoxycholoyl-CoA + H2O => pmet_HMR_1718 in the cytosol. (arm), encoded by ACOT7 or ACOT2 or ACOT1.
- 8.4175e-07 prot_O00154 [extracellular] + pmet_HMR_1718 [cytosol] => chenodiol [cytosol] + CoA [cytosol] + H+ [cytosol]. (No1), encoded by ACOT7.
- chenodiol [cytosol] + PAPS [cytosol] + 0.010381 prot_Q06520 [extracellular] => H+ [cytosol] + PAP [cytosol] + sulfochenodeoxycholate [cytosol]. (No1), encoded by SULT2A1.
- H2O [cytosol] + sulfochenodeoxycholate [cytosol] + 4.2867e-05 prot_P08842 [extracellular] => chenodiol [cytosol] + H+ [cytosol] + sulfate [cytosol]. (No1), encoded by STS.
- ATP + chenodiol + CoA => pmet_HMR_1726_REV in the cytosol. (reversible) (arm), encoded by SLC27A5 or SLC27A2.
- 0.00017815 prot_Q9Y2P5 [extracellular] + pmet_HMR_1726_REV [cytosol] => AMP [cytosol] + chenodeoxycholoyl-CoA [cytosol] + PPi [cytosol]. (reversible) (No1), encoded by SLC27A5.
- AMP + chenodeoxycholoyl-CoA + PPi => pmet_HMR_1726 in the cytosol. (arm), encoded by SLC27A5 or SLC27A2.
- 0.00017815 prot_Q9Y2P5 [extracellular] + pmet_HMR_1726 [cytosol] => ATP [cytosol] + chenodiol [cytosol] + CoA [cytosol]. (No1), encoded by SLC27A5.
- 0.00023148 prot_O14975 [extracellular] + pmet_HMR_1726 [cytosol] => ATP [cytosol] + chenodiol [cytosol] + CoA [cytosol]. (No2), encoded by SLC27A2.
- 0.0095785 prot_O14975 [extracellular] + pmet_HMR_1726_REV [cytosol] => AMP [cytosol] + chenodeoxycholoyl-CoA [cytosol] + PPi [cytosol]. (reversible) (No2), encoded by SLC27A2.
- 8.4175e-07 prot_P49753 [extracellular] + pmet_HMR_1718 [cytosol] => chenodiol [cytosol] + CoA [cytosol] + H+ [cytosol]. (No2), encoded by ACOT2.
- 8.4175e-07 prot_Q86TX2 [extracellular] + pmet_HMR_1718 [cytosol] => chenodiol [cytosol] + CoA [cytosol] + H+ [cytosol]. (No3), encoded by ACOT1.
- AMP + chenodeoxycholoyl-CoA + PPi => pmet_HMR_1727 in the endoplasmic reticulum. (arm), encoded by SLC27A5 or SLC27A2.
- 0.00017815 prot_Q9Y2P5 [extracellular] + pmet_HMR_1727 [endoplasmic reticulum] => ATP [endoplasmic reticulum] + chenodiol [endoplasmic reticulum] + CoA [endoplasmic reticulum]. (No1), encoded by SLC27A5.
- ATP + chenodiol + CoA => pmet_HMR_1727_REV in the endoplasmic reticulum. (reversible) (arm), encoded by SLC27A5 or SLC27A2.
- 0.00017815 prot_Q9Y2P5 [extracellular] + pmet_HMR_1727_REV [endoplasmic reticulum] => AMP [endoplasmic reticulum] + chenodeoxycholoyl-CoA [endoplasmic reticulum] + PPi [endoplasmic reticulum]. (reversible) (No1), encoded by SLC27A5.
- 0.0095785 prot_O14975 [extracellular] + pmet_HMR_1727_REV [endoplasmic reticulum] => AMP [endoplasmic reticulum] + chenodeoxycholoyl-CoA [endoplasmic reticulum] + PPi [endoplasmic reticulum]. (reversible) (No2), encoded by SLC27A2.
- 0.00023148 prot_O14975 [extracellular] + pmet_HMR_1727 [endoplasmic reticulum] => ATP [endoplasmic reticulum] + chenodiol [endoplasmic reticulum] + CoA [endoplasmic reticulum]. (No2), encoded by SLC27A2.
- 7alpha,25-dihydroxy-4-cholesten-3-one [endoplasmic reticulum] + H+ [endoplasmic reticulum] + NADH [endoplasmic reticulum] + 0.0015753 prot_Q9H2F3 [extracellular] => cholest-5-ene-3beta,7alpha,25-triol [endoplasmic reticulum] + NAD+ [endoplasmic reticulum]. (No1), encoded by HSD3B7.
- cholest-5-ene-3beta,7alpha,25-triol [endoplasmic reticulum] + NAD+ [endoplasmic reticulum] + 0.0015753 prot_Q9H2F3 [extracellular] => 7alpha,25-dihydroxy-4-cholesten-3-one [endoplasmic reticulum] + H+ [endoplasmic reticulum] + NADH [endoplasmic reticulum]. (reversible) (No1), encoded by HSD3B7.
- 5beta-cholestan-3alpha,7alpha,12alpha-triol [mitochondria] + H+ [mitochondria] + NADPH [mitochondria] + O2 [mitochondria] + 1.177e-05 prot_P05181 [extracellular] => 5beta-cholestane-3alpha,7alpha,12alpha,27-tetraol [mitochondria] + H2O [mitochondria] + NADP+ [mitochondria]. (No1), encoded by CYP2E1.
- 5beta-cholestane-3alpha,7alpha,12alpha,27-tetraol [mitochondria] + H2O [mitochondria] + NADP+ [mitochondria] + 6.5669e-06 prot_P05181 [extracellular] => 5beta-cholestan-3alpha,7alpha,12alpha-triol [mitochondria] + H+ [mitochondria] + NADPH [mitochondria] + O2 [mitochondria]. (reversible) (No1), encoded by CYP2E1.
- 3alpha,7alpha,12alpha,25-tetrahydroxy-5beta-cholestane-24-one + H+ + NADPH => pmet_HMR_1813 in the endoplasmic reticulum. (arm), encoded by HSD3B7 or HTATIP2 or RDH10 or CBR4 or CTBP1 or RDH13 or BDH2 or HSD11B1L or WWOX or AKR1C1 or ADH5 or HSD17B11 or HSD17B8 or RDH14.
- 0.0015753 prot_Q9H2F3 [extracellular] + pmet_HMR_1813 [endoplasmic reticulum] => 5beta-cholestane-3alpha,7alpha,12alpha,24s,25-pentol [endoplasmic reticulum] + NADP+ [endoplasmic reticulum]. (No1), encoded by HSD3B7.
- 5beta-cholestane-3alpha,7alpha,12alpha,24s,25-pentol + NADP+ => pmet_HMR_1813_REV in the endoplasmic reticulum. (reversible) (arm), encoded by HSD3B7 or HTATIP2 or RDH10 or CBR4 or CTBP1 or RDH13 or BDH2 or HSD11B1L or WWOX or AKR1C1 or ADH5 or HSD17B11 or HSD17B8 or RDH14.
- 0.0015753 prot_Q9H2F3 [extracellular] + pmet_HMR_1813_REV [endoplasmic reticulum] => 3alpha,7alpha,12alpha,25-tetrahydroxy-5beta-cholestane-24-one [endoplasmic reticulum] + H+ [endoplasmic reticulum] + NADPH [endoplasmic reticulum]. (reversible) (No1), encoded by HSD3B7.
- 1.1067e-06 prot_Q9BUP3 [extracellular] + pmet_HMR_1813_REV [endoplasmic reticulum] => 3alpha,7alpha,12alpha,25-tetrahydroxy-5beta-cholestane-24-one [endoplasmic reticulum] + H+ [endoplasmic reticulum] + NADPH [endoplasmic reticulum]. (reversible) (No2), encoded by HTATIP2.
- 0.15432 prot_Q8IZV5 [extracellular] + pmet_HMR_1813_REV [endoplasmic reticulum] => 3alpha,7alpha,12alpha,25-tetrahydroxy-5beta-cholestane-24-one [endoplasmic reticulum] + H+ [endoplasmic reticulum] + NADPH [endoplasmic reticulum]. (reversible) (No3), encoded by RDH10.
- 1.1067e-06 prot_Q8N4T8 [extracellular] + pmet_HMR_1813_REV [endoplasmic reticulum] => 3alpha,7alpha,12alpha,25-tetrahydroxy-5beta-cholestane-24-one [endoplasmic reticulum] + H+ [endoplasmic reticulum] + NADPH [endoplasmic reticulum]. (reversible) (No4), encoded by CBR4.
- 1.1067e-06 prot_Q13363 [extracellular] + pmet_HMR_1813_REV [endoplasmic reticulum] => 3alpha,7alpha,12alpha,25-tetrahydroxy-5beta-cholestane-24-one [endoplasmic reticulum] + H+ [endoplasmic reticulum] + NADPH [endoplasmic reticulum]. (reversible) (No5), encoded by CTBP1.
- 1.1067e-06 prot_Q8NBN7 [extracellular] + pmet_HMR_1813_REV [endoplasmic reticulum] => 3alpha,7alpha,12alpha,25-tetrahydroxy-5beta-cholestane-24-one [endoplasmic reticulum] + H+ [endoplasmic reticulum] + NADPH [endoplasmic reticulum]. (reversible) (No6), encoded by RDH13.
- 0.00054825 prot_Q9BUT1 [extracellular] + pmet_HMR_1813_REV [endoplasmic reticulum] => 3alpha,7alpha,12alpha,25-tetrahydroxy-5beta-cholestane-24-one [endoplasmic reticulum] + H+ [endoplasmic reticulum] + NADPH [endoplasmic reticulum]. (reversible) (No7), encoded by BDH2.
- 1.1067e-06 prot_Q7Z5J1 [extracellular] + pmet_HMR_1813_REV [endoplasmic reticulum] => 3alpha,7alpha,12alpha,25-tetrahydroxy-5beta-cholestane-24-one [endoplasmic reticulum] + H+ [endoplasmic reticulum] + NADPH [endoplasmic reticulum]. (reversible) (No8), encoded by HSD11B1L.
- 1.1067e-06 prot_Q9NZC7 [extracellular] + pmet_HMR_1813_REV [endoplasmic reticulum] => 3alpha,7alpha,12alpha,25-tetrahydroxy-5beta-cholestane-24-one [endoplasmic reticulum] + H+ [endoplasmic reticulum] + NADPH [endoplasmic reticulum]. (reversible) (No9), encoded by WWOX.
- 0.00018275 prot_Q04828 [extracellular] + pmet_HMR_1813_REV [endoplasmic reticulum] => 3alpha,7alpha,12alpha,25-tetrahydroxy-5beta-cholestane-24-one [endoplasmic reticulum] + H+ [endoplasmic reticulum] + NADPH [endoplasmic reticulum]. (reversible) (No10), encoded by AKR1C1.
- 9.812e-07 prot_P11766 [extracellular] + pmet_HMR_1813_REV [endoplasmic reticulum] => 3alpha,7alpha,12alpha,25-tetrahydroxy-5beta-cholestane-24-one [endoplasmic reticulum] + H+ [endoplasmic reticulum] + NADPH [endoplasmic reticulum]. (reversible) (No11), encoded by ADH5.
- 4.7893e-05 prot_Q8NBQ5 [extracellular] + pmet_HMR_1813_REV [endoplasmic reticulum] => 3alpha,7alpha,12alpha,25-tetrahydroxy-5beta-cholestane-24-one [endoplasmic reticulum] + H+ [endoplasmic reticulum] + NADPH [endoplasmic reticulum]. (reversible) (No12), encoded by HSD17B11.
- 4.7893e-05 prot_Q92506 [extracellular] + pmet_HMR_1813_REV [endoplasmic reticulum] => 3alpha,7alpha,12alpha,25-tetrahydroxy-5beta-cholestane-24-one [endoplasmic reticulum] + H+ [endoplasmic reticulum] + NADPH [endoplasmic reticulum]. (reversible) (No13), encoded by HSD17B8.
- 1.1067e-06 prot_Q9HBH5 [extracellular] + pmet_HMR_1813_REV [endoplasmic reticulum] => 3alpha,7alpha,12alpha,25-tetrahydroxy-5beta-cholestane-24-one [endoplasmic reticulum] + H+ [endoplasmic reticulum] + NADPH [endoplasmic reticulum]. (reversible) (No14), encoded by RDH14.
- 1.5518e-06 prot_Q9BUP3 [extracellular] + pmet_HMR_1813 [endoplasmic reticulum] => 5beta-cholestane-3alpha,7alpha,12alpha,24s,25-pentol [endoplasmic reticulum] + NADP+ [endoplasmic reticulum]. (No2), encoded by HTATIP2.
- 0.50505 prot_Q8IZV5 [extracellular] + pmet_HMR_1813 [endoplasmic reticulum] => 5beta-cholestane-3alpha,7alpha,12alpha,24s,25-pentol [endoplasmic reticulum] + NADP+ [endoplasmic reticulum]. (No3), encoded by RDH10.
- 1.5518e-06 prot_Q8N4T8 [extracellular] + pmet_HMR_1813 [endoplasmic reticulum] => 5beta-cholestane-3alpha,7alpha,12alpha,24s,25-pentol [endoplasmic reticulum] + NADP+ [endoplasmic reticulum]. (No4), encoded by CBR4.
- 1.5518e-06 prot_Q13363 [extracellular] + pmet_HMR_1813 [endoplasmic reticulum] => 5beta-cholestane-3alpha,7alpha,12alpha,24s,25-pentol [endoplasmic reticulum] + NADP+ [endoplasmic reticulum]. (No5), encoded by CTBP1.
- 1.5518e-06 prot_Q8NBN7 [extracellular] + pmet_HMR_1813 [endoplasmic reticulum] => 5beta-cholestane-3alpha,7alpha,12alpha,24s,25-pentol [endoplasmic reticulum] + NADP+ [endoplasmic reticulum]. (No6), encoded by RDH13.
- 0.00054825 prot_Q9BUT1 [extracellular] + pmet_HMR_1813 [endoplasmic reticulum] => 5beta-cholestane-3alpha,7alpha,12alpha,24s,25-pentol [endoplasmic reticulum] + NADP+ [endoplasmic reticulum]. (No7), encoded by BDH2.
- 1.5518e-06 prot_Q7Z5J1 [extracellular] + pmet_HMR_1813 [endoplasmic reticulum] => 5beta-cholestane-3alpha,7alpha,12alpha,24s,25-pentol [endoplasmic reticulum] + NADP+ [endoplasmic reticulum]. (No8), encoded by HSD11B1L.
- 1.5518e-06 prot_Q9NZC7 [extracellular] + pmet_HMR_1813 [endoplasmic reticulum] => 5beta-cholestane-3alpha,7alpha,12alpha,24s,25-pentol [endoplasmic reticulum] + NADP+ [endoplasmic reticulum]. (No9), encoded by WWOX.
- 0.00019425 prot_Q04828 [extracellular] + pmet_HMR_1813 [endoplasmic reticulum] => 5beta-cholestane-3alpha,7alpha,12alpha,24s,25-pentol [endoplasmic reticulum] + NADP+ [endoplasmic reticulum]. (No10), encoded by AKR1C1.
- 5.7774e-08 prot_P11766 [extracellular] + pmet_HMR_1813 [endoplasmic reticulum] => 5beta-cholestane-3alpha,7alpha,12alpha,24s,25-pentol [endoplasmic reticulum] + NADP+ [endoplasmic reticulum]. (No11), encoded by ADH5.
- 4.7893e-05 prot_Q8NBQ5 [extracellular] + pmet_HMR_1813 [endoplasmic reticulum] => 5beta-cholestane-3alpha,7alpha,12alpha,24s,25-pentol [endoplasmic reticulum] + NADP+ [endoplasmic reticulum]. (No12), encoded by HSD17B11.
- 4.7893e-05 prot_Q92506 [extracellular] + pmet_HMR_1813 [endoplasmic reticulum] => 5beta-cholestane-3alpha,7alpha,12alpha,24s,25-pentol [endoplasmic reticulum] + NADP+ [endoplasmic reticulum]. (No13), encoded by HSD17B8.
- 1.5518e-06 prot_Q9HBH5 [extracellular] + pmet_HMR_1813 [endoplasmic reticulum] => 5beta-cholestane-3alpha,7alpha,12alpha,24s,25-pentol [endoplasmic reticulum] + NADP+ [endoplasmic reticulum]. (No14), encoded by RDH14.
- 3alpha,12alpha-dihydroxy-5beta-cholanate + ATP + CoA => pmet_HMR_1832 in the cytosol. (arm), encoded by SLC27A5 or SLC27A2.
- 0.00017815 prot_Q9Y2P5 [extracellular] + pmet_HMR_1832 [cytosol] => AMP [cytosol] + deoxycholoyl-CoA [cytosol] + PPi [cytosol]. (No1), encoded by SLC27A5.
- AMP + deoxycholoyl-CoA + PPi => pmet_HMR_1832_REV in the cytosol. (reversible) (arm), encoded by SLC27A5 or SLC27A2.
- 0.00017815 prot_Q9Y2P5 [extracellular] + pmet_HMR_1832_REV [cytosol] => 3alpha,12alpha-dihydroxy-5beta-cholanate [cytosol] + ATP [cytosol] + CoA [cytosol]. (reversible) (No1), encoded by SLC27A5.
- 0.00023148 prot_O14975 [extracellular] + pmet_HMR_1832_REV [cytosol] => 3alpha,12alpha-dihydroxy-5beta-cholanate [cytosol] + ATP [cytosol] + CoA [cytosol]. (reversible) (No2), encoded by SLC27A2.
- 0.0095785 prot_O14975 [extracellular] + pmet_HMR_1832 [cytosol] => AMP [cytosol] + deoxycholoyl-CoA [cytosol] + PPi [cytosol]. (No2), encoded by SLC27A2.
- 3alpha,12alpha-dihydroxy-5beta-cholanate + ATP + CoA => pmet_HMR_1833 in the endoplasmic reticulum. (arm), encoded by SLC27A5 or SLC27A2.
- 0.00017815 prot_Q9Y2P5 [extracellular] + pmet_HMR_1833 [endoplasmic reticulum] => AMP [endoplasmic reticulum] + deoxycholoyl-CoA [endoplasmic reticulum] + PPi [endoplasmic reticulum]. (No1), encoded by SLC27A5.
- AMP + deoxycholoyl-CoA + PPi => pmet_HMR_1833_REV in the endoplasmic reticulum. (reversible) (arm), encoded by SLC27A5 or SLC27A2.
- 0.00017815 prot_Q9Y2P5 [extracellular] + pmet_HMR_1833_REV [endoplasmic reticulum] => 3alpha,12alpha-dihydroxy-5beta-cholanate [endoplasmic reticulum] + ATP [endoplasmic reticulum] + CoA [endoplasmic reticulum]. (reversible) (No1), encoded by SLC27A5.
- 0.00023148 prot_O14975 [extracellular] + pmet_HMR_1833_REV [endoplasmic reticulum] => 3alpha,12alpha-dihydroxy-5beta-cholanate [endoplasmic reticulum] + ATP [endoplasmic reticulum] + CoA [endoplasmic reticulum]. (reversible) (No2), encoded by SLC27A2.
- 0.0095785 prot_O14975 [extracellular] + pmet_HMR_1833 [endoplasmic reticulum] => AMP [endoplasmic reticulum] + deoxycholoyl-CoA [endoplasmic reticulum] + PPi [endoplasmic reticulum]. (No2), encoded by SLC27A2.
- 3alpha,7alpha,12alpha-trihydroxy-5beta-cholestanate [cytosol] + 2 H+ [cytosol] + NADH [cytosol] + 1.1574e-06 prot_P49189 [extracellular] => H2O [cytosol] + NAD+ [cytosol] + 3alpha,7alpha,12alpha-trihydroxy-5beta-cholestan-27-al [cytosol]. Aldehyde Dehydrogenase (NAD+) (No1), encoded by ALDH9A1.
- H2O [cytosol] + NAD+ [cytosol] + 3alpha,7alpha,12alpha-trihydroxy-5beta-cholestan-27-al [cytosol] + 7.9365e-05 prot_P49189 [extracellular] => 3alpha,7alpha,12alpha-trihydroxy-5beta-cholestanate [cytosol] + 2 H+ [cytosol] + NADH [cytosol]. Aldehyde Dehydrogenase (NAD+) (reversible) (No1), encoded by ALDH9A1.

Genes: IDH3G, ABCD1, SSR4, BCAP31, CYP7A1, HSD3B7, SLC27A5, SLC27A2, AMACR, ACOX3, ACOX1, ACAA1, EHHADH, HSD17B4, SCP2, ACOT8, AKR1D1, AKR1C2, AKR1C1, AKR1C3, ADH5, ALDH3A2, ALDH2, ALDH1B1, ALDH9A1, ACOX2, ACOT7, ACOT2, ACOT1, SULT2A1, STS, CH25H, CYP2E1, HTATIP2, RDH10, CBR4, CTBP1, RDH13, BDH2, HSD11B1L, WWOX, HSD17B11, HSD17B8, RDH14, CDO1, GAD1, CSAD, ADO